AGORA2 Proteus mirabilis WGLW6: Methionine and cysteine metabolism
Organism: Proteus mirabilis WGLW6
28 reactions and 35 genes.
Reactions are grouped by the subsystem they have in other AGORA2 strains.

- 5 Methyltetrahydropteroyltri L glutamate + S-Adenosyl-L-homocysteine + H+ ⇌ S-Adenosyl-L-methionine + Tetrahydropteroyltri L glutamate in the cytoplasm. Methyltransferase (EC 2.1.1.-), encoded by HMPREF1311_RS16160.
- 3 S-Adenosyl-L-methionine ⇌ 3 5-Methylthioadenosine + 4 H+ + Nicotianamine in the cytoplasm. S-adenosyl-L-methionine:S-adenosyl-L-methionine 3-amino-3-carboxypropyltransferase, encoded by HMPREF1311_RS08835 or HMPREF1311_RS08815 or WP_004244961.1.
- S-Adenosyl-L-homocysteine + H2O ⇌ Adenosine + L-homocysteine in the cytoplasm. Adenosylhomocysteinase (EC 3.3.1.1), encoded by HMPREF1311_RS01750.
- O-Acetyl-L-homoserine + Reduced thioredoxin + thiosulfate(2-) ⇌ Acetate + H+ + L-homocysteine + Sulfite + Oxidized thioredoxin in the cytoplasm. O-Acetyl-L-homoserine acetate-lyase (EC 2.5.1.49), encoded by HMPREF1311_RS14230.
- O-Acetyl-L-serine + Reduced thioredoxin + thiosulfate(2-) ⇌ Acetate + L-cysteine + H+ + Sulfite + Oxidized thioredoxin in the cytoplasm. cysteine synthase (Thiosulfate) (EC 2.5.1.47), encoded by HMPREF1311_RS08835 or HMPREF1311_RS08815 or WP_004244961.1.
- L-cysteine + H2O → Hydrogen sulfide + Ammonium + Pyruvate in the cytoplasm. Cysteine Desulfhydrase (EC 4.4.1.1), encoded by WP_004248987.1 or HMPREF1311_RS12755.
- O-Acetyl-L-homoserine + Hydrogen sulfide → Acetate + H+ + L-homocysteine in the cytoplasm. O-acetylhomoserine (thiol)-lyase (EC 2.5.1.49), encoded by 1125694.3.2836.peg.
- L-homocysteine + L-serine → L-cystathionine + H2O in the cytoplasm. Cystathionine Beta-Synthase (EC 4.2.1.22), encoded by 1125694.3.165_8.peg or 1125694.3.1753_5.peg or 1125694.3.1757_5.peg.
- L-cystathionine + H2O → L-homocysteine + Ammonium + Pyruvate in the cytoplasm. cystathionine b-lyase (EC 4.4.1.8), encoded by 1125694.3.2537_18.peg.
- 5-Methyltetrahydrofolate + L-homocysteine → H+ + L-methionine + 5,6,7,8-Tetrahydrofolate in the cytoplasm. Methionine Synthase (EC 2.1.1.13), encoded by 1125694.3.2804.peg.
- ATP + H2O + L-methionine → S-Adenosyl-L-methionine + phosphate + Diphosphate in the cytoplasm. Methionine Adenosyltransferase (EC 2.5.1.6), encoded by HMPREF1311_RS09920.
- L-Methionine Sulfoxide + Reduced thioredoxin ⇌ H2O + L-methionine + Oxidized thioredoxin in the cytoplasm. L-methionine-S-oxide reductase, reversible (EC 1.8.4.13, 1.8.4.14), encoded by HMPREF1311_RS16780.
- 5 Methyltetrahydropteroyltri L glutamate + L-homocysteine → L-methionine + Tetrahydropteroyltri L glutamate in the cytoplasm. 5 methyltetrahydropteroyltriglutamate homocysteine S methyltransferase (EC 2.1.1.14), encoded by 1125694.3.3214_18.peg.
- 3-Sulfolactate ⇌ H+ + Pyruvate + Sulfite in the cytoplasm. 3-sulfolactate bisulfite-lyase, encoded by WP_004248157.1 or HMPREF1311_RS06660.
- 3-mercaptopyruvate + Sulfite → Pyruvate + thiosulfate(2-) in the cytoplasm. 3-Mercaptopyruvate:Cyanide Sulfurtransferase (EC 2.8.1.2), encoded by HMPREF1311_RS02705 or WP_004244460.1.
- L-cysteine + O-Succinyl-L-homoserine ⇌ L-cystathionine + H+ + Succinate in the cytoplasm. O-succinylhomoserine lyase reversible (EC 4.2.99.9), encoded by HMPREF1311_RS17650 or HMPREF1311_RS05950.
- O-Acetyl-L-serine + Hydrogen sulfide → Acetate + L-cysteine + H+ in the cytoplasm. cysteine synthase (EC 2.5.1.47), encoded by 1125694.3.165_8.peg or 1125694.3.1753_5.peg or 1125694.3.1757_5.peg.
- 2-Oxoglutarate + L-cysteine ⇌ L-glutamate + 3-mercaptopyruvate in the cytoplasm. Cysteine Transaminase (EC 2.6.1.1, 2.6.1.3), encoded by WP_004246343.1.
- hydrogen cyanide + 3-mercaptopyruvate → H+ + Pyruvate + thiocyanate in the cytoplasm. 3-Mercaptopyruvate Sulfurtransferase (EC 2.8.1.2), encoded by HMPREF1311_RS02705 or WP_004244460.1.
- O-Acetyl-L-homoserine + L-cysteine → Acetate + L-cystathionine + H+ in the cytoplasm. O-Acetyl-L-homoserine succinate-lyase (adding cysteine) (EC 2.5.1.48), encoded by 1125694.3.3499.peg.
- Hydrogen sulfide + O-Succinyl-L-homoserine → H+ + L-homocysteine + Succinate in the cytoplasm. O-succinylhomoserine lyase (H2S), irreversible (EC 4.2.99.9), encoded by HMPREF1311_RS14230.
- S-Adenosyl-L-homocysteine + H2O ⇌ Adenine + S-Ribosyl-L-homocysteine in the cytoplasm. S-adenosylhomocysteine nucleosidase reversible (EC 3.2.2.9), encoded by HMPREF1311_RS00695 and HMPREF1311_RS00695.
- S-Ribosyl-L-homocysteine → 4,5-dihydroxy-2,3-pentanedione + L-homocysteine in the cytoplasm. S-ribosylhomocysteine cleavage enzyme (EC 4.4.1.21), encoded by WP_004247403.1 or HMPREF1311_RS01585.
- L-homoserine + Succinyl-CoA → CoA + O-Succinyl-L-homoserine in the cytoplasm. homoserine O-succinyltransferase (EC 2.3.1.46), encoded by 1125694.3.2796.peg.
- H2O + O-Succinyl-L-homoserine → 2-Oxobutanoate + H+ + Ammonium + Succinate in the cytoplasm. O-succinylhomoserine lyase (elimination), encoded by HMPREF1311_RS17650 or HMPREF1311_RS05950.
- Phosphoadenosine phosphosulfate + Reduced thioredoxin → 2 H+ + adenosine 3,5-bismonophosphate(4-) + Sulfite + Oxidized thioredoxin in the cytoplasm. RE3009C, encoded by (HMPREF1311_RS10695 and unknown gene) or WP_004247269.1.
- Acetyl-CoA + L-serine → O-Acetyl-L-serine + CoA in the cytoplasm. Serine acetyltransferase (EC 2.3.1.30), encoded by 1125694.3.3534_1.peg or 1125694.3.3535_1.peg.
- L-serine → Ammonium + Pyruvate in the cytoplasm. L-Serine Ammonia-Lyase Ec:4.3.1.17, encoded by (HMPREF1311_RS07800 or HMPREF1311_RS03010) and (HMPREF1311_RS07800 or HMPREF1311_RS03010).